Polyketide sugar unit biosynthesis - Bradyrhizobium sp. 62B
KEGG pathway bray00523
Organism: Bradyrhizobium sp. 62B (Prokaryotes > Bacteria > Alphaproteobacteria > Bradyrhizobium)
Derived from the reference map by orthology, which does not show that the pathway is active here.
Only part of this genome's gene assignments is listed here.
Class: Metabolism > Metabolism of terpenoids and polyketides

dTDP-L-Rha biosynthesis, Glc-1P => dTDP-L-Rha (module M00793, complete in this genome):
Step 1: D-Glucose 1-phosphate => dTDP-glucose. dTTP + D-Glucose 1-phosphate <=> Diphosphate + dTDP-glucose (R02328, EC 2.7.7.24). Catalysed by glucose-1-phosphate thymidylyltransferase: rfbA (ML401_19255).
Step 2: dTDP-glucose => dTDP-4-oxo-6-deoxy-D-glucose. dTDP-glucose <=> dTDP-4-oxo-6-deoxy-D-glucose + H2O (R06513, EC 4.2.1.46). Catalysed by dTDP-glucose 4,6-dehydratase: rfbB (ML401_19265).
Step 3: dTDP-4-oxo-6-deoxy-D-glucose <=> dTDP-4-dehydro-beta-L-rhamnose (R06514, EC 5.1.3.13). Catalysed by dTDP-4-dehydrorhamnose 3,5-epimerase: rfbC (ML401_08180), rfbC (ML401_19270).
Step 4: dTDP-4-dehydro-beta-L-rhamnose => dTDP-L-rhamnose. dTDP-L-rhamnose + NADP+ <=> dTDP-4-dehydro-beta-L-rhamnose + NADPH + H+ (R02777, EC 1.1.1.133). Catalysed by dTDP-4-dehydrorhamnose reductase: rfbD (ML401_19260).

Modules complete in this genome:
- dTDP-L-Rha biosynthesis, Glc-1P => dTDP-L-Rha (M00793)
